A KEGG organism pathway
Organism: Streptococcus agalactiae SA20 (Prokaryotes > Bacteria > Bacilli > Streptococcus)
Genes are placed on KEGG's reference pathway by orthology. The organism may not use every step.

## Genes
SaSA20_1451: NADH dehydrogenase [K03885; EC 1.6.5.9]
cydA (SaSA20_1450): Cytochrome d ubiquinol oxidase subunit I [K00425; EC 7.1.1.7]
SaSA20_1449: Cytochrome C oxidase assembly protein [K00426; EC 7.1.1.7]
atpA (SaSA20_0736): ATP synthase subunit alpha [K02111; EC 7.1.2.2, 7.2.2.1]
atpD (SaSA20_0738): ATP synthase subunit beta [K02112; EC 7.1.2.2, 7.2.2.1]
atpG (SaSA20_0737): ATP synthase gamma chain [K02115]
atpH (SaSA20_0735): ATP synthase subunit delta [K02113]
atpC (SaSA20_0739): ATP synthase epsilon chain [K02114]
atpB (SaSA20_0733): ATP synthase subunit a [K02108]
atpF (SaSA20_0734): ATP synthase subunit b [K02109]
atpE (SaSA20_0732): ATP synthase subunit C [K02110]
ppaC (SaSA20_1137): Manganese-dependent inorganic pyrophosphatase [K15986; EC 3.6.1.1]

Name of this pathway: Oxidative phosphorylation - Streptococcus agalactiae SA20
KEGG pathway sags00190
Class: Metabolism > Energy metabolism

## Modules complete in this genome
F-type ATPase, prokaryotes and chloroplasts (M00157)
